# Nucleotide excision repair - Gordonia sp. NB41Y
KEGG pathway gon03420
Organism: Gordonia sp. NB41Y (Prokaryotes > Bacteria > Actinomycetota > Gordonia)
Derived from the reference map by orthology, which does not show that the pathway is active here.
Only part of this genome's gene assignments is listed here.
Class: Genetic Information Processing > Replication and repair

Genes
polA (Q9K23_24015): DNA polymerase I [K02335; EC 2.7.7.7]
uvrB (Q9K23_24080): excinuclease ABC subunit B [K03702]
